One subsystem of iJB785_no_zero_flux (pnnl-predictive-phenomics/syn_bmca), a genome-scale metabolic model of an organism or community that the file does not name: 13 reactions and 1 gene.
The model file names no subsystems; reactions are grouped by the subsystem or pathway that their identifiers have in BiGG, VMH, KEGG or MetaCyc, so a group may be only a fragment of its pathway.

- H+ [extracellular space] ⇌ H+ [periplasm]. Proton transport via diffusion (extracellular to periplasm), no gene assigned. Rhea 34980, 34981; MetaNetX MNXR100765.
- H2O [extracellular space] ⇌ H2O [periplasm]. H2O transport via diffusion (extracellular to periplasm), no gene assigned. Rhea 29668, 29669; MetaNetX MNXR98641.
- O2 [extracellular space] ⇌ O2 [periplasm]. Oxygen transport via diffusion (extracellular to periplasm), no gene assigned. MetaNetX MNXR102090.
- Magnesium [extracellular space] ⇌ Magnesium [periplasm]. Magnesium (Mg+2) transport via diffusion (extracellular to periplasm), encoded by SYNPCC7942_RS07015. Rhea 29827, 29828; MetaNetX MNXR101507.
- CO2 [extracellular space] ⇌ CO2 [periplasm]. CO2 transport via diffusion (extracellular to periplasm), no gene assigned. MetaNetX MNXR96810.
- Iron (Fe3+) [extracellular space] ⇌ Iron (Fe3+) [periplasm]. Iron (III) transport via diffusion (extracellular to periplasm), no gene assigned. Rhea 34973, 34972; MetaNetX MNXR99522.
- Co2+ [extracellular space] ⇌ Co2+ [periplasm]. Cobalt (Co+2) transport via diffusion (extracellular to periplasm), no gene assigned. Rhea 28579, 28580; MetaNetX MNXR96821.
- L-Leucine [extracellular space] ⇌ L-Leucine [periplasm]. L-leucine transport via diffusion (extracellular to periplasm), no gene assigned. MetaNetX MNXR101057.
- Ammonium [extracellular space] ⇌ Ammonium [periplasm]. Ammonia transport via diffusion (extracellular to periplasm), no gene assigned. Rhea 28749, 28748; MetaNetX MNXR101950.
- Sulfate [extracellular space] ⇌ Sulfate [periplasm]. Sulfate transport via diffusion (extracellular to periplasm), no gene assigned. Rhea 34983, 34984; MetaNetX MNXR104469.
- Nitrate [extracellular space] ⇌ Nitrate [periplasm]. Nitrate transport via diffusion (extracellular to periplasm), no gene assigned. Rhea 34924, 34926; MetaNetX MNXR101992.
- Sodium [extracellular space] ⇌ Sodium [periplasm]. Sodium transport via diffusion (extracellular to periplasm), no gene assigned. Rhea 34963, 34966; MetaNetX MNXR101804.
- Phosphate [extracellular space] ⇌ Phosphate [periplasm]. Phosphate transport via diffusion (extracellular to periplasm), no gene assigned. Rhea 32824, 32826; MetaNetX MNXR102871.

Subsystem: Transport, Outer Membrane Porin